AGORA2 Akkermansia muciniphila ATCC BAA 835: Methionine and cysteine metabolism
Organism: Akkermansia muciniphila ATCC BAA 835
14 reactions and 18 genes.

1. Adenosylhomocysteinase, EC 3.3.1.1
   S-Adenosyl-L-homocysteine + H2O <-> Adenosine + L-homocysteine  (cytosol)
   Genes: 349741.23.peg.968 or 349741.23.peg.1260

2. O-Acetyl-L-homoserine acetate-lyase, EC 2.5.1.49
   O-Acetyl-L-homoserine + Reduced thioredoxin + thiosulfate(2-) <-> Acetate + H+ + L-homocysteine + Sulfite + Oxidized thioredoxin  (cytosol)
   Genes: 349741.23.peg.2386 or 349741.23.peg.931

3. cysteine synthase (Thiosulfate), EC 2.5.1.47
   O-Acetyl-L-serine + Reduced thioredoxin + thiosulfate(2-) <-> Acetate + L-cysteine + H+ + Sulfite + Oxidized thioredoxin  (cytosol)
   Genes: 349741.23.peg.1534 or 349741.23.peg.2387

4. L-methionine-S-oxide reductase, reversible, EC 1.8.4.13, 1.8.4.14
   L-Methionine Sulfoxide + Reduced thioredoxin <-> H2O + L-methionine + Oxidized thioredoxin  (cytosol)
   Genes: 349741.23.peg.1074

5. Methionine Adenosyltransferase, EC 2.5.1.6
   ATP + H2O + L-methionine -> S-Adenosyl-L-methionine + phosphate + Diphosphate  (cytosol)
   Genes: 349741.23.peg.1259

6. Cystathionine Beta-Synthase, EC 4.2.1.22
   L-homocysteine + L-serine -> L-cystathionine + H2O  (cytosol)
   Genes: 349741.6.1474_5.peg or 349741.6.2297_5.peg

7. Methionine Synthase, EC 2.1.1.13
   5-Methyltetrahydrofolate + L-homocysteine -> H+ + L-methionine + 5,6,7,8-Tetrahydrofolate  (cytosol)
   Genes: 349741.6.2240.peg

8. homoserine O-trans-acetylase, EC 2.3.1.31
   Acetyl-CoA + L-homoserine <-> O-Acetyl-L-homoserine + CoA  (cytosol)
   Genes: 349741.6.1749.peg

9. O-acetylhomoserine (thiol)-lyase, EC 2.5.1.49
   O-Acetyl-L-homoserine + Hydrogen sulfide -> Acetate + H+ + L-homocysteine  (cytosol)
   Genes: 349741.6.897.peg

10. RE3009C
   Phosphoadenosine phosphosulfate + Reduced thioredoxin -> 2 H+ + adenosine 3,5-bismonophosphate(4-) + Sulfite + Oxidized thioredoxin  (cytosol)
   Genes: 349741.23.peg.1533 and 349741.23.peg.1533

11. Serine acetyltransferase (EC 2.3.1.30)
   Acetyl-CoA + L-serine -> O-Acetyl-L-serine + CoA  (cytosol)
   Genes: 349741.6.438_4.peg or 349741.6.595_1.peg or 349741.6.839_4.peg

12. cysteine synthase, EC 2.5.1.47
   O-Acetyl-L-serine + Hydrogen sulfide -> Acetate + L-cysteine + H+  (cytosol)
   Genes: 349741.6.1474_5.peg or 349741.6.2297_5.peg

13. O-succinylhomoserine lyase (H2S), irreversible, EC 4.2.99.9
   Hydrogen sulfide + O-Succinyl-L-homoserine -> H+ + L-homocysteine + Succinate  (cytosol)
   Genes: 349741.23.peg.2386 or 349741.23.peg.931

14. L-Serine Ammonia-Lyase Ec:4.3.1.17
   L-serine -> Ammonium + Pyruvate  (cytosol)
   Genes: 349741.23.peg.1498